De Novo Triacylglycerol Biosynthesis TG(i-20:0/a-13:0/i-22:0) (SMP0111166, PW112209)

Organism: Bos taurus
Category: Metabolic

Description
A triglyceride (TG, triacylglycerol, TAG, or triacylglyceride) is an ester derived from glycerol and three fatty acids. Triglycerides are the main constituents of body fat in humans and other animals, as well as vegetable fat. They are also present in the blood to enable the bidirectional transference of adipose fat and blood glucose from the liver, and are a major component of human skin oils (Wikipedia). De novo biosynthesis of triglycerides is also known as the phosphatidic acid pathway, and it is mainly associated with the liver and adipose tissue. All membrane-localized enzymes are coloured dark green in the image. First, dihydroxyacetone phosphate (or glycerone phosphate) from glycolysis is used by the cytosolic enzyme glycerol-3-phosphate dehydrogenase [NAD(+)] to synthesize sn-glycerol 3-phosphate. Second, the mitochondrial outer membrane enzyme glycerol-3-phosphate acyltransferase esterifies an acyl-group to the sn-1 position of sn-glycerol 3-phosphate to form 1-acyl-sn-glycerol 3-phosphate (lysophosphatidic acid or LPA). The next three steps are localized to the endoplasmic reticulum membrane. The enzyme 1-acyl-sn-glycerol-3-phosphate acyltransferase converts LPA into phosphatidic acid (1,2-diacyl-sn-glycerol 3-phosphate) by esterifying an acyl-group to the sn-2 position of the glycerol backbone. Next, magnesium-dependent phosphatidate phosphatase catalyzes the conversion of phosphatidic acid into diacylglycerol. Last, the enzyme diacylglycerol O-acyltransferase synthesizes triacylglycerol from diacylglycerol and a fatty acyl-CoA.

Steps
1. NADH + Dihydroxyacetone phosphate + Hydrogen Ion => NAD + Glycerol 3-phosphate; catalysed by Glycerol-3-phosphate dehydrogenase [NAD(+)], cytoplasmic (GPD1)
2. Isoeicosanoyl-CoA + Glycerol 3-phosphate => Coenzyme A + LPA(i-20:0/0:0); catalysed by Dihydroxyacetone phosphate acyltransferase (GNPAT)
3. Transport: LPA(i-20:0/0:0) [Mitochondrial Outer Membrane] => LPA(i-20:0/0:0) [Endoplasmic Reticulum Membrane]
4. Anteisotridecanoyl-CoA + LPA(i-20:0/0:0) => Coenzyme A + PA(i-20:0/a-13:0); catalysed by 1-acyl-sn-glycerol-3-phosphate acyltransferase alpha (AGPAT1)
5. Water + PA(i-20:0/a-13:0) => DG(i-20:0/a-13:0/0:0) + Phosphate; catalysed by Lipin 1 (LPIN1)
6. DG(i-20:0/a-13:0/0:0) + Isodocosanoyl-CoA => Coenzyme A + TG(i-20:0/a-13:0/i-22:0); catalysed by Diacylglycerol O-acyltransferase 1 (DGAT1)

Linked pathways
Glycolysis via Dihydroxyacetone phosphate

Proteins
Glycerol-3-phosphate dehydrogenase [NAD(+)], cytoplasmic (GPD1, Q5EA88); Dihydroxyacetone phosphate acyltransferase (GNPAT, A4IF87); Lipin 1 (LPIN1, E1BPE8); Diacylglycerol O-acyltransferase 1 (DGAT1, Q8MK44); 1-acyl-sn-glycerol-3-phosphate acyltransferase alpha (AGPAT1, Q95JH2)

Metabolites
Anteisotridecanoyl-CoA; Coenzyme A; DG(i-20:0/a-13:0/0:0); Dihydroxyacetone phosphate; Glycerol 3-phosphate; Hydrogen Ion; Isodocosanoyl-CoA; Isoeicosanoyl-CoA; LPA(i-20:0/0:0); NAD; NADH; PA(i-20:0/a-13:0); Phosphate; TG(i-20:0/a-13:0/i-22:0); Water